Path2Models BMID000000140543: Polyketide sugar unit biosynthesis
Organism: Methanobrevibacter smithii (strain PS / ATCC 35061 / DSM 861)
4 reactions and 10 genes.
The model assigns no subsystems; reactions are grouped by the KEGG pathway of their KEGG reaction, so a group may be only a fragment of its pathway. Arrows are two-way because the pipeline did not curate directions.

reaction | equation | compartment | EC | gene rule | PMID
MNXR19172_i: dTDP-6-deoxy-L-talose:NADP+ 4-oxidoreductase | H(+) + dTDP-4-dehydro-6-deoxy-L-mannose(2-) + NADPH <=> NADP(+) + dTDP-6-deoxy-beta-L-mannose | intracellular | 1.1.1.133, 1.1.1.134 | rfbD [Msm_1304] or MetaCyc_GHWZ_1340_MONOMER | -
MNXR20325_i: dTDP-4-dehydro-6-deoxy-D-glucose 3,5-epimerase | dTDP-4-dehydro-6-deoxy-L-mannose(2-) <=> dTDP-4-dehydro-6-deoxy-alpha-D-glucose | intracellular | 5.1.3.13 | rfbC [Msm_1308] or MetaCyc_GHWZ_1344_MONOMER | -
MNXR5009_i: dTDPglucose 4,6-hydro-lyase | H2O + dTDP-4-dehydro-6-deoxy-alpha-D-glucose <=> dTDP-alpha-D-glucose | intracellular | 4.2.1.46 | rfbB [Msm_1309] or MetaCyc_GHWZ_1573_MONOMER or MetaCyc_GHWZ_1345_MONOMER | -
MNXR31449_i: dTTP:alpha-D-glucose-1-phosphate thymidylyltransferase | H(+) + diphosphate(3-) + dTDP-alpha-D-glucose <=> H(+) + dTTP(3-) + alpha-D-glucose 1-phosphate(2-) | intracellular | 2.7.7.24, 2.7.7.33 | rfbA [Msm_1307] or MetaCyc_GHWZ_667_MONOMER or MetaCyc_GHWZ_1343_MONOMER | -

Genes: rfbD, MetaCyc_GHWZ_1340_MONOMER, rfbC, MetaCyc_GHWZ_1344_MONOMER, rfbB, MetaCyc_GHWZ_1573_MONOMER, MetaCyc_GHWZ_1345_MONOMER, rfbA, MetaCyc_GHWZ_667_MONOMER, MetaCyc_GHWZ_1343_MONOMER